Exchange and demand reactions in Campylobacter jejuni subsp. doylei
Subsystem of 32021.6 (emmamglass/PATHGENN), a genome-scale metabolic model of Campylobacter jejuni subsp. doylei. It holds 51 reactions.

Boundary reactions, extracellular, both ways: Folate; L-Leucine; Thiamin; Mn2+; Pyridoxol; Citrate; Deoxyadenosine; Cl-; L-Valine; Riboflavin; L-Proline; Nicotinamide; Mg; L-Tryptophan; L-Alanine; Phosphate; Tetrathionate; BIOT; Ca2+; L-Asparagine; N2; Deoxyuridine; L-Histidine; D-Fructose; PAN; Guanosine; Oxaloacetate; Na+; L-Phenylalanine; Co2+; Citrulline; L-Tyrosine; Fe2+; L-Cysteine; L-Methionine; K+; H+; H2O; Sulfite; methymenaquinol 7; L-Arginine; L-Aspartate; L-Glutamine; L-Glutamate; Glycine; L-Isoleucine; L-Lysine; L-Serine; L-Threonine; D-Glucose.

Boundary reactions, cytosol, leaves the system: Biomass.